Transport, solvent extrusion in an organism or community that the file does not name
Subsystem of SRR9222086.asm1 (Gibbons-Lab/2021_microbiome_course_data), a genome-scale metabolic model of an organism or community that the file does not name. It holds 18 reactions and 10 genes.
The model file names no subsystems; reactions are grouped by the subsystem or pathway that their identifiers have in BiGG, VMH, KEGG or MetaCyc, so a group may be only a fragment of its pathway.

reaction | equation | compartment | EC | gene rule | PMID
APCt5: Ampicilin  transport out via proton antiport TtgABC system  cytoplasmexternal | Ampicillin [cytosol] + H+ [periplasm] -> Ampicillin [extracellular space] + H+ [cytosol] | several | - | (k141_131_2 and k141_131_3 and k141_131_4) or (k141_55_63 and k141_55_64 and k141_55_65) | -
APCt6: Ampicilin  transport out via proton antiport TtgABC system  periplasmexternal | Ampicillin [periplasm] + H+ [periplasm] -> Ampicillin [extracellular space] + H+ [cytosol] | several | - | (k141_131_2 and k141_131_3 and k141_131_4) or (k141_55_63 and k141_55_64 and k141_55_65) | -
CMt2ex: Chloramphenicol extrusion | Chloramphenicol [cytosol] + H+ [periplasm] -> Chloramphenicol [extracellular space] + H+ [cytosol] | several | - | (k141_131_2 and k141_131_3 and k141_131_4) or (k141_55_63 and k141_55_64 and k141_55_65) | -
CMtexabc: Chloramphenicol extrusion via ABC system | ATP [cytosol] + Chloramphenicol [cytosol] + H2O [cytosol] -> ADP [cytosol] + Chloramphenicol [extracellular space] + H+ [cytosol] + Phosphate [cytosol] | several | - | k141_4_23 | -
FALDep: Formaldehyde extrusion pump | Formaldehyde [cytosol] + H+ [periplasm] -> Formaldehyde [extracellular space] + H+ [cytosol] | several | - | k141_131_2 and k141_237_32 | -
FALDtpp2: Formaldehyde extrusion  pp | Formaldehyde [cytosol] + H+ [periplasm] -> Formaldehyde [periplasm] + H+ [cytosol] | several | - | k141_40_135 | -
INDOLEt5: Indole transport out via proton antiport  cytosolexternal | H+ [periplasm] + Indole [cytosol] -> H+ [cytosol] + Indole [extracellular space] | several | - | (k141_131_2 and k141_131_3 and k141_131_4) or (k141_55_63 and k141_55_64 and k141_55_65) | -
INDOLEt6: Indole transport out via proton antiport  periplasmexternal | H+ [periplasm] + Indole [periplasm] -> H+ [cytosol] + Indole [extracellular space] | several | - | (k141_131_2 and k141_131_3 and k141_131_4) or (k141_55_63 and k141_55_64 and k141_55_65) | -
MXYLt5: M xylene  transport out via proton antiport  cytosolexternal | H+ [periplasm] + M-Xylene [cytosol] -> H+ [cytosol] + M-Xylene [extracellular space] | several | - | (k141_131_2 and k141_131_3 and k141_131_4) or (k141_55_63 and k141_55_64 and k141_55_65) | -
MXYLt6: M xylene transport out via proton antiport  periplasmexternal | H+ [periplasm] + M-Xylene [periplasm] -> H+ [cytosol] + M-Xylene [extracellular space] | several | - | (k141_131_2 and k141_131_3 and k141_131_4) or (k141_55_63 and k141_55_64 and k141_55_65) | -
PEALtabc: Phenylethanol extrusiont via ABC system | ATP [cytosol] + H2O [cytosol] + Phenylethyl alcohol [cytosol] -> ADP [cytosol] + H+ [cytosol] + Phenylethyl alcohol [extracellular space] + Phosphate [cytosol] | several | - | k141_4_23 | -
PXYLt5: P xylene  transport out via proton antiport  cytosolexternal | H+ [periplasm] + P-methyltoluene [cytosol] -> H+ [cytosol] + P-methyltoluene [extracellular space] | several | - | (k141_131_2 and k141_131_3 and k141_131_4) or (k141_55_63 and k141_55_64 and k141_55_65) | -
PXYLt6: P xylene transport out via proton antiport  periplasmexternal | H+ [periplasm] + P-methyltoluene [periplasm] -> H+ [cytosol] + P-methyltoluene [extracellular space] | several | - | (k141_131_2 and k141_131_3 and k141_131_4) or (k141_55_63 and k141_55_64 and k141_55_65) | -
TOLt5: Toluene  transport out via proton antiport  cytosolexternal | H+ [periplasm] + Toluene [cytosol] -> H+ [cytosol] + Toluene [extracellular space] | several | - | (k141_131_2 and k141_131_3 and k141_131_4) or (k141_55_63 and k141_55_64 and k141_55_65) | -
TOLt7: Toluene  transport out via proton antiport  cytosolperiplasm | H+ [periplasm] + Toluene [cytosol] -> H+ [cytosol] + Toluene [periplasm] | several | - | k141_55_40 | -
TOLt6: Toluene transport out via proton antiport  periplasmexternal | H+ [periplasm] + Toluene [periplasm] -> H+ [cytosol] + Toluene [extracellular space] | several | - | (k141_131_2 and k141_131_3 and k141_131_4) or (k141_55_63 and k141_55_64 and k141_55_65) | -
TTRCYCt5: Tetracycline transport via TtgABC  system | H+ [periplasm] + Tetracycline [cytosol] -> H+ [cytosol] + Tetracycline [extracellular space] | several | - | (k141_131_2 and k141_131_3 and k141_131_4) or (k141_55_63 and k141_55_64 and k141_55_65) | -
TTRCYCt7pp: Tetracycline Efflux  MSF | H+ [periplasm] + Tetracycline [cytosol] -> H+ [cytosol] + Tetracycline [periplasm] | several | - | k141_55_40 | -